A KEGG organism pathway
Organism: Candidatus Moranella endobia PCVAL (Prokaryotes > Bacteria > Enterobacteria > Moranella)
Projected from a reference pathway through KEGG orthologs, so not all of it need apply to this organism.
Only part of this genome's gene assignments is listed here.

Genes:
- lpdA (MPC_025): dihydrolipoyl dehydrogenase [K00382; EC 1.8.1.4]

Name of this pathway: One carbon pool by folate - Candidatus Moranella endobia PCVAL
KEGG pathway meo00670
Class: Metabolism > Metabolism of cofactors and vitamins
